One subsystem of 644 (emmaatlls/git_repository_emma), a genome-scale metabolic model of an organism or community that the file does not name: 6 reactions and 8 genes.
The model file names no subsystems; reactions are grouped by the subsystem or pathway that their identifiers have in BiGG, VMH, KEGG or MetaCyc, so a group may be only a fragment of its pathway.

- L-Glutamine + H2O -> L-Glutamate + Ammonium in the periplasm. Glutaminase (EC 1.4.1.13, 1.4.7.1, 3.5.1.2, 3.5.1.38, 4.3.3.6, 6.3.4.2, 6.3.5.2, 6.3.5.4, 6.3.5.5), encoded by JMCDPC_01098 or JMCDPC_03144.
- ATP + L-Glutamate + Ammonium -> ADP + L-Glutamine + H+ + Phosphate in the cytosol. Glutamine synthetase (EC 6.3.1.2), encoded by JMCDPC_02309.
- 2-Oxoglutarate + L-Glutamine + H+ + Nicotinamide adenine dinucleotide - reduced -> 2 L-Glutamate + Nicotinamide adenine dinucleotide in the cytosol. Glutamate synthase  NADH2 (EC 1.4.1.14), encoded by JMCDPC_01346 and JMCDPC_01347.
- L-Glutamate + H2O + Nicotinamide adenine dinucleotide <-> 2-Oxoglutarate + H+ + Nicotinamide adenine dinucleotide - reduced + Ammonium in the cytosol. Glutamate dehydrogenase  NAD (EC 1.4.1.2, 1.4.1.3, 1.4.1.4), encoded by JMCDPC_00570 or JMCDPC_02151.
- L-Glutamate + H2O + Nicotinamide adenine dinucleotide phosphate <-> 2-Oxoglutarate + H+ + Nicotinamide adenine dinucleotide phosphate - reduced + Ammonium in the cytosol. Glutamate dehydrogenase (NADP) (EC 1.4.1.13, 1.4.1.3, 1.4.1.4), encoded by JMCDPC_00570 or JMCDPC_02151.
- 2-Oxoglutarate + L-Glutamine + H+ + Nicotinamide adenine dinucleotide phosphate - reduced -> 2 L-Glutamate + Nicotinamide adenine dinucleotide phosphate in the cytosol. Glutamate synthase (NADPH) (EC 1.4.1.13), encoded by (JMCDPC_01346 and JMCDPC_01347) or (JMCDPC_01346 and JMCDPC_02747).

Subsystem: Glutamate metabolism